Porphyrin and chlorophyll metabolism in Halanaerobium sp. (strain sapolanicus)
Subsystem of Path2Models BMID000000141794, a genome-scale metabolic model of Halanaerobium sp. (strain sapolanicus). It holds 47 reactions and 41 genes.
The model assigns no subsystems; reactions are grouped by the KEGG pathway of their KEGG reaction, so a group may be only a fragment of its pathway. Arrows are two-way because the pipeline did not curate directions.

1. Bilirubin beta-diglucuronide glucuronosohydrolase, EC 1.-.-.-, 3.2.1.31
   bis(beta-glucosyluronate)bilirubin + 2 H2O + 3 AH2 <=> 2 D-glucopyranuronate + 3 an oxidized electron acceptor + D-Urobilinogen  (intracellular)
   Genes: Halsa_1075

2. Uroporphyrinogen-III carboxy-lyase, EC 4.1.1.37
   4 H(+) + uroporphyrinogen III(8-) <=> 4 CO(2) + coproporphyrinogen III(4-)  (intracellular)
   Genes: Halsa_1020 or Halsa_1024 or MetaCyc_GHYV_1037_MONOMER

3. coproporphyrinogen-III:S-adenosyl-L-methionine oxidoreductase(decarboxylating), EC 1.3.99.22
   2 CO(2) + 2 5'-deoxyadenosine + protoporphyrinogen(2-) + 2 L-methionine zwitterion <=> 2 S-adenosyl-L-methionine + coproporphyrinogen III(4-)  (intracellular)
   Genes: Halsa_1687 or MetaCyc_GHYV_1728_MONOMER

4. S-adenosyl-L-methionine:cobalt-factor-II C20-methyltransferase, EC 2.1.1.151
   H(+) + S-adenosyl-L-homocysteine + cobalt-factor III <=> S-adenosyl-L-methionine + cobalt-sirohydrochlorin  (intracellular)
   Genes: Halsa_2199

5. R05809, EC 2.1.1.131
   S-adenosyl-L-homocysteine + cobalt-precorrin 4 <=> S-adenosyl-L-methionine + cobalt-precorrin 3  (intracellular)
   Genes: Halsa_2197

6. R07774, EC 2.1.1.-
   CO(2) + S-adenosyl-L-homocysteine + cobalt-precorrin-7 <=> S-adenosyl-L-methionine + cobalt-dihydro-precorrin 6  (intracellular)
   Genes: Halsa_2201

7. S-adenosyl-L-methionine:precorrin-7 C15-methyltransferase (C-12-decarboxylating), EC 2.1.1.196
   H(+) + S-adenosyl-L-homocysteine + cobalt-precorrin-8X <=> S-adenosyl-L-methionine + cobalt-precorrin-7  (intracellular)
   Genes: Halsa_2200

8. S-adenosyl-L-methionine:precorrin-4 C20-methyltransferase, EC 2.1.1.130
   H(+) + precorrin-3A(7-) + S-adenosyl-L-homocysteine <=> S-adenosyl-L-methionine + dihydrosirohydrochlorin  (intracellular)
   Genes: Halsa_2199

9. S-adenosyl-L-methionine:precorrin-3B C17-methyltransferase, EC 2.1.1.131
   2 H(+) + precorrin-4(8-) + S-adenosyl-L-homocysteine <=> precorrin-3B(7-) + S-adenosyl-L-methionine  (intracellular)
   Genes: Halsa_2197

10. S-adenosyl-L-methionine:cobalt-precorrin-5B (C1)-methyltransferase, EC 2.1.1.195
   2 H(+) + S-adenosyl-L-homocysteine + cobalt-precorrin-6A <=> S-adenosyl-L-methionine + Cobalt-precorrin 5B  (intracellular)
   Genes: Halsa_2202

11. cobalt-precorrin 5A acylhydrolase, EC 3.7.1.12
   H(+) + acetaldehyde + Cobalt-precorrin 5B <=> 2 H(+) + H2O + cobalt-precorrin 5  (intracellular)
   Genes: Halsa_2195

12. S-Adenosyl-L-methionine:1-precorrin-6Y C5,15-methyltransferase (C-12-decarboxylating), EC 2.1.1.132
   2 H(+) + CO(2) + precorrin-8X(7-) + 2 S-adenosyl-L-homocysteine <=> 2 S-adenosyl-L-methionine + precorrin-6B  (intracellular)
   Genes: MetaCyc_GHYV_2266_MONOMER or MetaCyc_GHYV_2267_MONOMER

13. S-adenosyl-L-methionine:magnesium-protoporphyrin-IX O-methyltransferase, EC 2.1.1.11
   S-adenosyl-L-homocysteine + magnesium-protoporphyrin IX 13-monomethyl ester <=> S-adenosyl-L-methionine + Mg-protoporphyrin  (intracellular)

14. S-adenosyl-L-methionine:precorrin-4 C11 methyltransferase, EC 2.1.1.133
   H(+) + precorrin-5(8-) + S-adenosyl-L-homocysteine <=> precorrin-4(8-) + S-adenosyl-L-methionine  (intracellular)
   Genes: MetaCyc_GHYV_2264_MONOMER

15. Magnesium-protoporphyrin IX chelatase, EC 6.6.1.1
   H2O + ATP + Mg(2+) + Protoporphyrin <=> 3 H(+) + ADP + phosphate + Mg-protoporphyrin  (intracellular)
   Genes: MetaCyc_GHYV_1379_MONOMER

16. precorrin-6Y:NADP+ oxidoreductase, EC 1.3.1.54
   H(+) + H(+) + precorrin-6A + NADPH <=> NADP(+) + precorrin-6B  (intracellular)
   Genes: Halsa_2196

17. R05812, EC 1.3.1.54
   H(+) + cobalt-precorrin-6A + NADPH <=> NADP(+) + cobalt-dihydro-precorrin 6  (intracellular)
   Genes: Halsa_2196

18. magnesium-protoporphyrin-IX 13-monomethyl ester,NADPH:oxygen oxidoreductase (hydroxylating), EC 1.14.13.81
   H2O + NADP(+) + 131-hydroxy-magnesium-protoporphyrin IX 13-monomethyl ester <=> H(+) + dioxygen + NADPH + magnesium-protoporphyrin IX 13-monomethyl ester  (intracellular)

19. Coproporphyrinogen:oxygen oxidoreductase(decarboxylating), EC 1.3.3.3
   2 H(+) + dioxygen + coproporphyrinogen III(4-) <=> 2 CO(2) + 2 H2O + protoporphyrinogen(2-)  (intracellular)
   Genes: Halsa_1687

20. Uroporphyrinogen I carboxy-lyase, EC 4.1.1.37
   4 H(+) + uroporphyrinogen I <=> 4 CO(2) + coproporphyrinogen I  (intracellular)
   Genes: Halsa_1020 or Halsa_1024 or MetaCyc_GHYV_1037_MONOMER

21. protoporphyrinogen-IX:oxygen oxidoreductase, EC 1.3.3.4
   3 hydrogen peroxide + Protoporphyrin <=> protoporphyrinogen(2-) + 3 dioxygen  (intracellular)

22. magnesium-protoporphyrin-IX 13-monomethyl ester,NADPH:oxygen oxidoreductase (hydroxylating), EC 1.14.13.81
   2 H2O + NADP(+) + 131-oxo-magnesium-protoporphyrin IX 13-monomethyl ester <=> H(+) + dioxygen + NADPH + 131-hydroxy-magnesium-protoporphyrin IX 13-monomethyl ester  (intracellular)

23. magnesium-protoporphyrin-IX 13-monomethyl ester,NADPH:oxygen oxidoreductase (hydroxylating), EC 1.14.13.81
   2 H2O + NADP(+) + divinyl protochlorophyllide a <=> H(+) + dioxygen + NADPH + 131-oxo-magnesium-protoporphyrin IX 13-monomethyl ester  (intracellular)

24. Chlorophyllide-a:NADP+ 7,8-oxidoreductase, EC 1.3.1.33
   H(+) + NADPH + monovinyl protochlorophyllide a <=> NADP(+) + chlorophyllide a  (intracellular)

25. ATP-dependent ferredoxin:protochlorophyllide-a 7,8-oxidoreductase, EC 1.3.7.7
   reduced ferredoxin + 2 ATP + chlorophyllide a <=> oxidized ferredoxin + 2 ADP + 2 phosphate + monovinyl protochlorophyllide a  (intracellular)

26. chlorophyllide-a:NADP+ oxidoreductase, EC 1.3.1.33, 1.3.1.75
   H(+) + NADPH + divinyl protochlorophyllide a <=> NADP(+) + monovinyl protochlorophyllide a  (intracellular)

27. Precorrin 8X 11,12-methylmutase, EC 5.4.1.2
   H(+) + precorrin-8X(7-) <=> hydrogenobyrinate  (intracellular)
   Genes: Halsa_2203 or MetaCyc_GHYV_2269_MONOMER

28. R05224, EC 6.3.5.9
   2 H2O + 2 ATP + 2 L-glutamine zwitterion + hydrogenobyrinate <=> 2 H(+) + 2 ADP + 2 L-glutamate + 2 phosphate + hydrogenobyrinate a,c-diamide  (intracellular)
   Genes: Halsa_2194 or MetaCyc_GHYV_2260_MONOMER or MetaCyc_GHYV_2450_MONOMER

29. cobyrinate:L-glutamine amido-ligase (ADP-forming), EC 6.3.5.11
   2 H(+) + 2 ADP + 2 L-glutamate + 2 phosphate + cob(II)yrinic acid a,c diamide(4-) <=> cob(II)yrinate(6-) + 2 H2O + 2 ATP + 2 L-glutamine zwitterion  (intracellular)
   Genes: Halsa_2194

30. R05814, EC 5.4.1.2
   cob(II)yrinate(6-) <=> cobalt-precorrin-8X  (intracellular)
   Genes: Halsa_2203

31. R05225, EC 6.3.5.10
   4 H(+) + 4 ADP + adenosylcobyrate + 4 L-glutamate + 4 phosphate <=> adenosylcob(III)yrinate a,c-diamide + 4 H2O + 4 ATP + 4 L-glutamine zwitterion  (intracellular)
   Genes: Halsa_2205 or Halsa_2206 or MetaCyc_GHYV_2271_MONOMER or MetaCyc_GHYV_2272_MONOMER

32. ATP:cob(I)yrinic acid-a,c-diamide Cobeta-adenosyltransferase, EC 2.5.1.17
   H(+) + ATP + Cob(I)yrinate a,c diamide <=> adenosylcob(III)yrinate a,c-diamide + triphosphate(4-)  (intracellular)
   Genes: Halsa_2204

33. ATP:cobinamide Cobeta-adenosyltransferase, EC 2.5.1.17
   H(+) + cob(I)inamide + ATP <=> triphosphate(4-) + adenosylcobinamide  (intracellular)
   Genes: Halsa_2204 or MetaCyc_GHYV_2270_MONOMER or MetaCyc_GHYV_1007_MONOMER

34. R05221, EC 2.7.1.156
   H(+) + ADP + adenosylcobinamide phosphate(1-) <=> ATP + adenosylcobinamide  (intracellular)
   Genes: Halsa_2189

35. R06558, EC 2.7.1.156
   H(+) + GTP + adenosylcobinamide <=> H(+) + GDP(2-) + adenosylcobinamide phosphate(1-)  (intracellular)
   Genes: Halsa_2189

36. R05222, EC 2.7.7.62
   H(+) + GTP + adenosylcobinamide phosphate(1-) <=> diphosphate(3-) + adenosylcobinamide-GDP  (intracellular)
   Genes: Halsa_2189 or MetaCyc_GHYV_2255_MONOMER

37. R05223, EC 2.7.8.26
   H(+) + GMP(3-) + adenosylcobalamin <=> adenosylcobinamide-GDP + alpha-ribazole  (intracellular)
   Genes: Halsa_2188 or MetaCyc_GHYV_2254_MONOMER

38. R04594, EC 3.1.3.73
   alpha-ribazole + phosphate <=> alpha-ribazole 5'-phosphate(2-) + H2O  (intracellular)
   Genes: MetaCyc_GHYV_2274_MONOMER

39. Nicotinate-nucleotide:dimethylbenzimidazole phospho-D-ribosyltransferase, EC 2.4.2.21
   H(+) + alpha-ribazole 5'-phosphate(2-) + nicotinate <=> 5,6-dimethylbenzimidazole + nicotinate beta-D-ribonucleotide  (intracellular)
   Genes: Halsa_2190 or MetaCyc_GHYV_2256_MONOMER

40. L-glutamate:tRNA(Glu) ligase (AMP-forming), EC 6.1.1.17, 6.1.1.24
   ATP + L-glutamate + tRNA(Glu) <=> diphosphate(3-) + AMP + L-glutamyl-tRNA(Glu)  (intracellular)
   Genes: Halsa_1942 or MetaCyc_GHYV_1985_MONOMER

41. adenosylcobyric acid:(R)-1-aminopropan-2-yl phosphate ligase, EC 6.3.1.10
   H(+) + ADP + adenosylcobinamide phosphate(1-) + phosphate <=> (R)-1-ammoniopropan-2-yl phosphate(1-) + ATP + adenosylcobyrate  (intracellular)
   Genes: Halsa_2193 or MetaCyc_GHYV_2259_MONOMER

42. adenosylcobyric acid:(R)-1-aminopropan-2-ol ligase (ADP-forming), EC 6.3.1.10
   H(+) + adenosylcobinamide + ADP + phosphate <=> (2R)-2-hydroxypropylammonium + ATP + adenosylcobyrate  (intracellular)
   Genes: Halsa_2193

43. adenosylcobinamide amidohydrolase, EC 3.5.1.90
   H2O + adenosylcobinamide <=> (2R)-2-hydroxypropylammonium + adenosylcobyrate  (intracellular)
   Genes: Halsa_2193

44. ATP:cob(I)alamin Co-beta-adenosyltransferase, EC 2.5.1.17
   H(+) + ATP + cob(I)alamin <=> triphosphate(4-) + adenosylcobalamin  (intracellular)
   Genes: MetaCyc_GHYV_2270_MONOMER or MetaCyc_GHYV_1007_MONOMER

45. hydrogenobyrinic-acid-a,c-diamide:cobalt cobalt-ligase (ADP-forming), EC 6.6.1.2
   H2O + ATP + Co(2+) + hydrogenobyrinate a,c-diamide <=> 3 H(+) + ADP + phosphate + cob(II)yrinic acid a,c diamide(4-)  (intracellular)

46. ATP:L-threonine O-phosphotransferase, EC 2.7.1.177
   H(+) + O-phosphonato-L-threonine(2-) + ADP <=> L-threonine zwitterion + ATP  (intracellular)
   Genes: Halsa_2192

47. protoheme ferro-lyase (protoporphyrin-forming), EC 4.99.1.1
   2 H(+) + heme b <=> Fe(2+) + Protoporphyrin  (intracellular)